Glyoxylate and dicarboxylate metabolism in Staphylococcus aureus M1520
Subsystem of AGORA2 Staphylococcus aureus M1520, a genome-scale metabolic model of Staphylococcus aureus M1520, version 2.01. It holds 7 reactions and 9 genes.

1. Formate Dehydrogenase, EC 1.2.1.2
   Formate + Nicotinamide adenine dinucleotide => Carbon dioxide + Nicotinamide adenine dinucleotide - reduced  (cytosol)
   Genes: UEC_RS04655 or UEC_RS07470 or UEC_RS04515

2. Glycoaldehyde:CO2 ligase, EC 4.1.1.40
   Carbon dioxide + glycolaldehyde => proton + 3-hydroxypyruvate  (cytosol)

3. glu-L[c]:ferredoxin oxidoreductase (transaminating), EC 1.4.7.1
   Oxidized ferredoxin + 2 L-glutamate <=> 2-Oxoglutarate + Reduced ferredoxin + L-glutamine  (cytosol)
   Genes: UEC_RS05395

4. Glyoxylate Oxidase
   glyoxylate + Water + Nicotinamide adenine dinucleotide => 2 proton + Nicotinamide adenine dinucleotide - reduced + oxalate(2-)  (cytosol)
   Genes: UEC_RS15970 or UEC_RS16855

5. Glycolate dehydrogenase (NAD), EC 1.1.1.26
   glyoxylate + proton + Nicotinamide adenine dinucleotide - reduced => glycolate + Nicotinamide adenine dinucleotide  (cytosol)
   Genes: (UEC_RS04630 or UEC_RS10650) and (UEC_RS04630 or UEC_RS10650)

6. Glycolate Dehydrogenase (NADP), EC 1.1.1.79
   glyoxylate + proton + Nicotinamide adenine dinucleotide phosphate - reduced => glycolate + Nicotinamide adenine dinucleotide phosphate  (cytosol)
   Genes: (UEC_RS10650 or UEC_RS04630) and (UEC_RS04630 or UEC_RS10650)

7. Phosphoglycolate Phosphatase, EC 3.1.3.18
   2-phosphonatoglycolate(3-) + Water => glycolate + hydrogenphosphate  (cytosol)
   Genes: UEC_RS04710

Genes: UEC_RS04655, UEC_RS07470, UEC_RS04515, UEC_RS05395, UEC_RS15970, UEC_RS16855, UEC_RS04630, UEC_RS10650, UEC_RS04710